One subsystem of AGORA2 Streptococcus agalactiae GB00932, a genome-scale metabolic model of Streptococcus agalactiae GB00932, version 2.01: 7 reactions and 14 genes.

1. (2E,6E)-farnesyl-diphosphate diphosphate-lyase(alpha-farnesene-forming)
   Farnesyl diphosphate <=> alpha-Farnesene + Diphosphate  (cytosol)
   Genes: SAG0363_RS114000 or WP_001269901.1

2. Hydroxymethylglutaryl CoA reductase (ir), EC 1.1.1.88
   2 H+ + Hydroxymethylglutaryl-CoA + 2 NADH => CoA + (R)-mevalonate + 2 NAD+  (cytosol)
   Genes: SAG0363_RS119670

3. Mevalonate Kinase (ATP) Cytosol
   ATP + (R)-mevalonate => (R)-5-phosphonatomevalonate(3-) + ADP + H+  (cytosol)
   Genes: (SAG0363_RS119625 or WP_000659719.1) or (SAG0363_RS110945 or WP_000164268.1)

4. Phosphomevalonate Kinase, Cytosol
   (R)-5-phosphonatomevalonate(3-) + ATP => (R)-5-Diphosphomevalonate + ADP  (cytosol)
   Genes: SAG0363_RS119635 or WP_000241520.1

5. Diphosphomevalonate Decarboxylase, Cytosol
   (R)-5-Diphosphomevalonate + ATP => ADP + CO2 + Isopentenyl diphosphate + phosphate  (cytosol)
   Genes: WP_000348826.1 or SAG0363_RS119630

6. Isopentenyl-Diphosphate D-Isomerase, EC 5.3.3.2
   Isopentenyl diphosphate <=> Dimethylallyl diphosphate  (cytosol)
   Genes: SAG0363_RS119640

7. Hydroxymethylglutaryl CoA synthase, EC 2.3.3.10
   CoA + H+ + Hydroxymethylglutaryl-CoA <=> Acetoacetyl-CoA + Acetyl-CoA + H2O  (cytosol)
   Genes: WP_001244949.1 or SAG0363_RS119675

Genes: WP_000348826.1, SAG0363_RS119630, SAG0363_RS114000, WP_001269901.1, SAG0363_RS119670, WP_001244949.1, SAG0363_RS119675, SAG0363_RS119640, SAG0363_RS119625, WP_000659719.1, SAG0363_RS110945, WP_000164268.1, SAG0363_RS119635, WP_000241520.1

Subsystem: Squalene and cholesterol synthesis